Pentose and glucuronate interconversions in Streptococcus salivarius JIM8777
Subsystem of AGORA2 Streptococcus salivarius JIM8777, a genome-scale metabolic model of Streptococcus salivarius JIM8777, version 2.01. It holds 6 reactions and 7 genes.

1. L-arabinitol:NADP oxidoreductase (ABTOXy), EC 1.1.1.21
   L-arabinitol + Nicotinamide adenine dinucleotide phosphate <=> L-arabinose + proton + Nicotinamide adenine dinucleotide phosphate - reduced  (cytosol)
   Genes: g.26457.CDS.1014
   MetaNetX MNXR757

2. L-arabinose isomerase (ARAI), EC 5.3.1.4
   L-arabinose <=> L-Ribulose  (cytosol)
   Genes: g.26457.CDS.1812 or g.26457.CDS.1196
   MetaNetX MNXR5440

3. D ribose aldose ketose isomerase (DRIBI)
   D-ribose <=> D-ribulose  (cytosol)
   Genes: g.26457.CDS.1745
   MetaNetX MNXR71594

4. ATP:D-ribulose-5-phosphate 1-phosphotransferase (PRKIN), EC 2.7.1.19
   ATP + D-ribulose 5-phosphate(2-) <=> ADP + proton + D-Ribulose 1,5-bisphosphate  (cytosol)
   Genes: g.26457.CDS.818
   MetaNetX MNXR8268

5. L-ribulose-5-phosphate 3-epimerase (RB5PE), EC 5.1.3.22, 5.-.-.-
   L-Ribulose 5-phosphate <=> L-Xylulose 5-phosphate  (cytosol)
   Genes: 347253.5.1726_38.peg
   MetaNetX MNXR5347

6. xylose isomerase (XYLI1), EC 5.3.1.5
   aldehydo-D-xylose <=> D-xylulose  (cytosol)
   Genes: g.26457.CDS.53
   MetaNetX MNXR93714